# Cardiolipin Biosynthesis CL(15:0/i-15:0/i-18:0/i-20:0) (SMP0223064)

Organism: Homo sapiens
Category: Metabolite Pathway / Metabolic

## Reactions among these elements
1. Dihydroxyacetone phosphate + NADH => Glycerol 3-phosphate + NAD; catalyst: Glycerol-3-phosphate dehydrogenase [NAD(+)], cytoplasmic (GPD1)
2. CDP-DG(15:0/15:0) + Glycerol 3-phosphate => PGP(15:0/15:0) + Cytidine monophosphate; catalyst: CDP-diacylglycerol--glycerol-3-phosphate 3-phosphatidyltransferase, mitochondrial

## Proteins
Glycerol-3-phosphate dehydrogenase [NAD(+)], cytoplasmic (GPD1, P21695); 1-Acyl-sn-glycerol-3-phosphate acyltransferase epsilon (AGPAT5, Q9NUQ2); Phosphatidate cytidylyltransferase 2 (CDS2, O95674); CDP-diacylglycerol--glycerol-3-phosphate 3-phosphatidyltransferase, mitochondrial (PGS1, Q32NB8); Phosphatidylglycerophosphatase and protein-tyrosine phosphatase 1 (PTPMT1, Q8WUK0); Cardiolipin synthase (CRLS1, Q9UJA2); Glycerol-3-phosphate acyltransferase

## Genes in the diagram
GPAM

## Metabolites
CDP-DG(15:0/15:0); Coenzyme A; Cytidine monophosphate; Cytidine triphosphate; Dihydroxyacetone phosphate; Glycerol 3-phosphate; Hydrogen Ion; LysoPA(15:0/0:0); NAD; NADH; Oleoyl-CoA; PA(15:0/15:0); PG(16:0/16:0); PGP(15:0/15:0); Phosphate; Pyrophosphate; Tetradecanoyl-CoA ; Water

## Description
Cardiolipin (CL) is an important component of the inner mitochondrial membrane where it constitutes about 20% of the total lipid composition. It is essential for the optimal function of numerous enzymes that are involved in mitochondrial energy metabolism (Wikipedia). Cardiolipin biosynthesis occurs mainly in the mitochondria, but there also exists an alternative synthesis route for CDP-diacylglycerol that takes place in the endoplasmic reticulum. This second route may supplement this pathway. All membrane-localized enzymes are coloured dark green in the image. First, dihydroxyacetone phosphate (or glycerone phosphate) from glycolysis is used by the cytosolic enzyme glycerol-3-phosphate dehydrogenase [NAD(+)] to synthesize sn-glycerol 3-phosphate. Second, the mitochondrial outer membrane enzyme glycerol-3-phosphate acyltransferase esterifies an acyl-group to the sn-1 position of sn-glycerol 3-phosphate to form 1-acyl-sn-glycerol 3-phosphate (lysophosphatidic acid or LPA). Third, the enzyme 1-acyl-sn-glycerol-3-phosphate acyltransferase converts LPA into phosphatidic acid (PA or 1,2-diacyl-sn-glycerol 3-phosphate) by esterifying an acyl-group to the sn-2 position of the glycerol backbone. PA is then transferred to the inner mitochondrial membrane to continue cardiolipin synthesis. Fourth, magnesium-dependent phosphatidate cytidylyltransferase catalyzes the conversion of PA into CDP-diacylglycerol. Fifth, CDP-diacylglycerol--glycerol-3-phosphate 3-phosphatidyltransferase synthesizes phosphatidylglycerophosphate (PGP). Sixth, phosphatidylglycerophosphatase and protein-tyrosine phosphatase dephosphorylates PGP to form phosphatidylglycerol (PG). Last, cardiolipin synthase catalyzes the synthesis of cardiolipin by transferring a phosphatidyl group from a second CDP-diacylglycerol to PG. It requires a divalent metal cation cofactor.

## References
PMID 16678169, PMID 21173190, PMID 22409430, PMID 16460752, PMID 24549054, PMID 7772607, PMID 14702039, PMID 17974005